De Novo Triacylglycerol Biosynthesis TG(i-19:0/20:0/22:0) (PW148989)

Organism: Mus musculus
Category: Metabolic
Propagated by homology from PW040513

Summary:
A triglyceride (TG, triacylglycerol, TAG, or triacylglyceride) is an ester derived from glycerol and three fatty acids. Triglycerides are the main constituents of body fat in humans and other animals, as well as vegetable fat. They are also present in the blood to enable the bidirectional transference of adipose fat and blood glucose from the liver, and are a major component of human skin oils. (Wikipedia) De novo biosynthesis of triglycerides is also known as the phosphatidic acid pathway, and it is mainly associated with the liver and adipose tissue. All membrane-localized enzymes are coloured dark green in the image. First, dihydroxyacetone phosphate (or glycerone phosphate) from glycolysis is used by the cytosolic enzyme glycerol-3-phosphate dehydrogenase [NAD(+)] to synthesize sn-glycerol 3-phosphate. Second, the mitochondrial outer membrane enzyme glycerol-3-phosphate acyltransferase esterifies an acyl-group to the sn-1 position of sn-glycerol 3-phosphate to form 1-acyl-sn-glycerol 3-phosphate (lysophosphatidic acid or LPA). The next three steps are localized to the endoplasmic reticulum membrane. The enzyme 1-acyl-sn-glycerol-3-phosphate acyltransferase converts LPA into phosphatidic acid (1,2-diacyl-sn-glycerol 3-phosphate) by esterifying an acyl-group to the sn-2 position of the glycerol backbone. Next, magnesium-dependent phosphatidate phosphatase catalyzes the conversion of phosphatidic acid into diacylglycerol. Last, the enzyme diacylglycerol O-acyltransferase synthesizes triacylglycerol from diacylglycerol and a fatty acyl-CoA.

Proteins:
Glycerol-3-phosphate dehydrogenase [NAD(+)], cytoplasmic (Gpd1, P13707)

Metabolites:
Coenzyme A; DG(i-19:0/20:0/0:0); Dihydroxyacetone phosphate; Docosanoyl-CoA; Eicosanoyl-CoA; Glycerol 3-phosphate; Hydrogen Ion; Isononadecanoyl-CoA; LysoPA(i-19:0/0:0); NAD; NADH; PA(i-19:0/20:0); Phosphate; TG(i-19:0/20:0/22:0); Water

Reactions among these elements:
1. Dihydroxyacetone phosphate + NADH => Glycerol 3-phosphate + NAD; catalysed by Glycerol-3-phosphate dehydrogenase [NAD(+)], cytoplasmic (Gpd1)
2. Isononadecanoyl-CoA + Glycerol 3-phosphate => Coenzyme A + LysoPA(i-19:0/0:0); catalysed by Glycerol-3-phosphate acyltransferase (Gpam), glycerol-3-phosphate acyltransferase
3. LysoPA(i-19:0/0:0) + Eicosanoyl-CoA => Coenzyme A + PA(i-19:0/20:0); catalysed by 1-Acyl-sn-glycerol-3-phosphate acyltransferase
4. PA(i-19:0/20:0) + Water => DG(i-19:0/20:0/0:0) + Phosphate; catalysed by Phosphatidate phosphatase
5. DG(i-19:0/20:0/0:0) + Docosanoyl-CoA => TG(i-19:0/20:0/22:0) + Coenzyme A; catalysed by Diacylglycerol O-acyltransferase